One subsystem of 0_base (AuReMe/MeneVal), a genome-scale metabolic model of an organism or community that the file does not name: 27 reactions and 25 genes.
The model file names no subsystems; reactions are grouped by the subsystem or pathway that their identifiers have in BiGG, VMH, KEGG or MetaCyc, so a group may be only a fragment of its pathway.

1. Adenylate kinase
   ATP + AMP <-> 2 ADP  (cytosol)
   Genes: c0594

2. Adenylosuccinate synthetase
   GTP + L-aspartate + IMP -> adenylo-succinate + phosphate + 2 H+ + GDP  (cytosol)
   Genes: c5261

3. Adenylosuccinate lyase
   adenylo-succinate <-> fumarate + AMP  (cytosol)
   Genes: c1510

4. Adenylosuccinate lyase
   5'-phosphoribosyl-4-(N-succinocarboxamide)-5-aminoimidazole <-> fumarate + 5-amino-1-(5-phospho-D-ribosyl)imidazole-4-carboxamide  (cytosol)
   Genes: c1510

5. 10-Formyltetrahydrofolate:5'-phosphoribosyl-5-amino-4-
   an N10-formyltetrahydrofolate + 5-amino-1-(5-phospho-D-ribosyl)imidazole-4-carboxamide <-> 5-formamido-1-(5-phospho-D-ribosyl)-imidazole-4-carboxamide + a tetrahydrofolate  (cytosol)
   Genes: c4964

6. IMP 1,2-hydrolase (decyclizing)
   H2O + IMP <-> 5-formamido-1-(5-phospho-D-ribosyl)-imidazole-4-carboxamide  (cytosol)
   Genes: c4964

7. ADP reductase
   ADP + a reduced thioredoxin -> an oxidized thioredoxin + dADP + H2O  (cytosol)
   Genes: (c3228) or (c2776) or (c3229) or (c2777) or (c3348)

8. Nucleoside diphosphate kinase
   ATP + dADP -> ADP + dATP  (cytosol)
   Genes: c3041

9. Nucleoside diphosphate kinase
   ATP + GDP -> GTP + ADP  (cytosol)
   Genes: c3041

10. Ribonucleoside-diphosphate reductase 1
   GDP + a reduced thioredoxin -> an oxidized thioredoxin + H2O + dGDP  (cytosol)
   Genes: (c3228) or (c3229) or (c2776) or (c2777) or (c3348)

11. Nucleoside diphosphate kinase
   ATP + dGDP -> ADP + dGTP  (cytosol)
   Genes: c3041

12. Phosphoribosylamine--glycine ligase
   ATP + 5-phospho-β-D-ribosylamine + glycine -> phosphate + ADP + N1-(5-phospho-β-D-ribosyl)glycinamide + H+  (cytosol)
   Genes: c4963

13. glycinamide ribonucleotide transformylase
   formate + ATP + N1-(5-phospho-β-D-ribosyl)glycinamide -> N2-formyl-N1-(5-phospho-β-D-ribosyl)glycinamide + H+ + ADP + phosphate  (cytosol)
   Genes: predicted_EC042_2016_vs_AE014075.1;predicted_ECIAI1_1922_vs_AE014075.1;predicted_EcHS_A1941_vs_AE014075.1;predicted_UTI89_C2052_vs_AE014075.1;predicted_SF1859_vs_AE014075.1;predicted_LF82_1785_vs_AE014075.1

14. Phosphoribosylformylglycinamidine synthase
   L-glutamine + ATP + N2-formyl-N1-(5-phospho-β-D-ribosyl)glycinamide + H2O -> H+ + L-glutamate + ADP + phosphate + 2-(formamido)-N1-(5-phospho-β-D-ribosyl)acetamidine  (cytosol)
   Genes: c3080

15. Phosphoribosylformylglycinamidine cyclo-ligase
   2-(formamido)-N1-(5-phospho-β-D-ribosyl)acetamidine + ATP -> ADP + phosphate + H+ + 5-amino-1-(5-phospho-β-D-ribosyl)imidazole  (cytosol)
   Genes: c3017

16. 5-amino-1-(5-phospho-D-ribosyl)imidazole:carbon-dioxide ligase
   ATP + 5-amino-1-(5-phospho-β-D-ribosyl)imidazole + hydrogencarbonate -> N5-carboxyaminoimidazole ribonucleotide + 2 H+ + ADP + phosphate  (cytosol)
   Genes: c0636

17. 5-carboxyamino-1-(5-phospho-D-ribosyl)imidazole carboxymutase
   N5-carboxyaminoimidazole ribonucleotide -> 5-amino-1-(5-phospho-D-ribosyl)imidazole-4-carboxylate  (cytosol)
   Genes: c0637

18. Phosphoribosylaminoimidazole-succinocarboxamide synthase
   ATP + 5-amino-1-(5-phospho-D-ribosyl)imidazole-4-carboxylate + L-aspartate -> H+ + ADP + phosphate + 5'-phosphoribosyl-4-(N-succinocarboxamide)-5-aminoimidazole  (cytosol)
   Genes: c3004

19. Amidophosphoribosyltransferase
   5-phospho-β-D-ribosylamine + L-glutamate + diphosphate <-> 5-phospho-α-D-ribose 1-diphosphate + H2O + L-glutamine  (cytosol)
   Genes: c2856

20. GMP synthase (glutamine-hydrolyzing)
   XMP + L-glutamine + H2O + ATP -> 2 H+ + AMP + L-glutamate + GMP + diphosphate  (cytosol)
   Genes: c3026

21. Guanylate kinase
   ATP + GMP <-> GDP + ADP  (cytosol)
   Genes: c4473

22. Inosine-5'-monophosphate dehydrogenase
   IMP + H2O + NAD+ <-> H+ + NADH + XMP  (cytosol)
   Genes: (c3262) or (c3027) or (c3957) or (c0743)

23. Ribonucleoside-diphosphate reductase 1
   a ribonucleoside diphosphate + a reduced thioredoxin -> an oxidized thioredoxin + H2O + a 2'-deoxyribonucleoside 5'-diphosphate  (cytosol)
   Genes: (c2777) or (c3229) or (c2776) or (c3228) or (c3348)

24. Anaerobic ribonucleoside-triphosphate reductase
   formate + ATP + H+ -> CO2 + dATP + H2O  (cytosol)
   Genes: c5337

25. Anaerobic ribonucleoside-triphosphate reductase
   GTP + formate + H+ -> CO2 + dGTP + H2O  (cytosol)
   Genes: c5337

26. Ribonucleoside-diphosphate reductase 1
   a reduced NrdH glutaredoxin-like protein + ADP -> an oxidized NrdH glutaredoxin-like protein + dADP + H2O  (cytosol)
   Genes: (c3229) or (c2777) or (c3228) or (c2776) or (c3348)

27. Ribonucleoside-diphosphate reductase 1
   GDP + a reduced NrdH glutaredoxin-like protein -> an oxidized NrdH glutaredoxin-like protein + dGDP + H2O  (cytosol)
   Genes: (c3229) or (c2777) or (c3228) or (c2776) or (c3348)

Genes: c0594, c5261, c3228, c2776, c3229, c2777, c3348, c1510, c4964, c3017, c3041, c3080, predicted_EC042_2016_vs_AE014075.1;predicted_ECIAI1_1922_vs_AE014075.1;predicted_EcHS_A1941_vs_AE014075.1;predicted_UTI89_C2052_vs_AE014075.1;predicted_SF1859_vs_AE014075.1;predicted_LF82_1785_vs_AE014075.1, c4963, c3026, c4473, c3262, c3027, c3957, c0743, c2856, c0636, c0637, c5337, c3004

Subsystem: superpathway of purine nucleotides de novo biosynthesis II